Pathway: Sulfur cycle - Microvirga ossetica
KEGG pathway moc01320
Organism: Microvirga ossetica (Prokaryotes > Bacteria > Alphaproteobacteria > Microvirga)
Derived from the reference map by orthology, which does not show that the pathway is active here.
Class: Pathway map

Sulfur is one of the six most common chemical elements CHNOPS that constitute living organisms. This map shows a biogeochemical cycle of sulfur compounds and how different microorganisms are responsible for chemical transformations under different environments including atmospheric, hydrospheric and lithospheric environments. Details of chemical reactions and responsible enzymes are shown in map00920 for Sulfur metabolism. Here chemical transformations are represented by KEGG modules, including sulfur reduction from elemental sulfur to hydrogen sulfide by sulfur-reducing bacteria and archaea, sulfide oxidation from hydrogen sulfide to elemental sulfur by sulfur-oxidizing phototrophs, sulfur oxidataion from thiosulfate to sulfate by sulfur-oxidizing chemotrophs, dissimilatory sulfate reduction by sulfate-reducing bacteria and archaea, and assimilatory sulfate reduction by both prokaryotes and eukaryotes excluding animals.

Reactions
* Hydrogen sulfide => L-Cysteine. O-Acetyl-L-serine + Hydrogen sulfide <=> L-Cysteine + Acetate (R00897, EC 2.5.1.47). Catalysed by cysteine synthase: BB934_11035, BB934_11435, BB934_21125.

Modules complete in this genome
* Cysteine biosynthesis, serine => cysteine (M00021)
